EMBL GEMs Prevotella enoeca F0113: Reactions with no subsystem
Organism: Prevotella enoeca F0113
10 reactions and 5 genes.

reaction | equation | compartment | EC | gene rule | PMID
CYSTAi: Cysteine transaminase irreversible | L-Glutamate + Mercaptopyruvate → 2-Oxoglutarate + L-Cysteine | cytosol | 2.6.1.3 | - | -
SCYSSL_1: SCYSSL | 2 Reduced glutathione + S-Sulfo-L-cysteine ⇌ L-Cysteine + Oxidized glutathione + H+ + Sulfite | cytosol | - | - | -
Growth: Biomass reaction | 0.000215957 10-Formyltetrahydrofolate + 0.497466 L-Alanine + 0.000215957 S-Adenosyl-L-methionine + 0.286451 L-Arginine + 0.233442 L-Asparagine + 0.233442 L-Aspartate + 52.4155 ATP + 0.00504062 Calcium + 0.00504062 Chloride + 0.000557809 Coenzyme A + 9.68419e-05 Co2+ + 0.129292 CTP + 0.000686609 Cu2+ + 0.0886878 L-Cysteine + 0.0253397 DATP + 0.0261638 DCTP + 0.0261638 DGTP + 0.0253397 DTTP + 0.000215957 Flavin adenine dinucleotide oxidized + 0.00650293 Fe2+ + 0.00756142 Fe3+ + 0.254849 L-Glutamine + 0.254849 L-Glutamate + 0.59329 Glycine + 0.208303 GTP + 47.0666 H2O + 0.0917461 L-Histidine + 0.281354 L-Isoleucine + 0.189029 Potassium + 0.436303 L-Leucine + 0.332324 L-Lysine + 0.148832 L-Methionine + 0.00840103 Magnesium + 0.000215957 5,10-Methylenetetrahydrofolate + 0.000669178 Mn2+ + 9.68419e-05 Menaquinol 8 + 0.00177318 Nicotinamide adenine dinucleotide + 0.000432883 Nicotinamide adenine dinucleotide phosphate + 0.179414 L-Phenylalanine + 0.214074 L-Proline + 0.000215957 Pyridoxal 5'-phosphate + 0.000215957 Riboflavin + 0.208977 L-Serine + 0.004201 Sulfate + 0.000215957 5,6,7,8-Tetrahydrofolate + 0.000215957 Thiamine diphosphate + 0.245675 L-Threonine + 0.0550478 L-Tryptophan + 0.133541 L-Tyrosine + 0.0968419 Undecaprenyl-diphospho-N-acetylmuramoyl-(N-acetylglucosamine)-L-ala-D-glu-meso-2,6-diaminopimeloyl-D-ala-D-ala + 0.139553 UTP + 0.409798 L-Valine + 0.000330231 Zinc → 52.2462 ADP + 52.2462 H+ + 52.242 Phosphate + 0.749462 Diphosphate | cytosol | - | - | -
HHDDI_1: 2-hydroxyhepta-2,4-diene-1,7-dioate isomerase | 2-Hydroxyhepta-2-4-dienedioate ⇌ 2-Oxohept-3-ene-1,7-dioate | cytosol | - | - | -
ICH: IMP cyclohydrolase | 5-Formamido-1-(5-phospho-D-ribosyl)imidazole-4-carboxamide → H2O + IMP | cytosol | 3.5.4.10 | WP_025065047.1 | -
NCTPPRT: Nicotinate phosphoribosyltransferase | Nicotinate D-ribonucleotide + Diphosphate ⇌ H+ + Nicotinate + 5-Phospho-alpha-D-ribose 1-diphosphate | cytosol | - | - | -
PGK_1: Phosphoglycerate kinase | 3-Phospho-D-glyceroyl phosphate + ADP ⇌ 3-Phospho-D-glycerate + ATP | cytosol | - | WP_025066091.1 | -
PGM_1: Phosphoglycerate mutase | 3-Phospho-D-glycerate ⇌ D-Glycerate 2-phosphate | cytosol | 5.4.2.12 | WP_060544443.1 | -
FRNDPR2r_1: Ferredoxin : nadp reductase | H+ + Nicotinamide adenine dinucleotide - reduced + 2 Nicotinamide adenine dinucleotide phosphate + Ferredoxin (reduced form 4:2) → Nicotinamide adenine dinucleotide + 2 Nicotinamide adenine dinucleotide phosphate - reduced + Ferredoxin (oxidized form 4:2) | cytosol | - | WP_060544544.1 | -
POR_2: Pyruvate synthase | Coenzyme A + Pyruvate + Ferredoxin (oxidized form 4:2) ⇌ Acetyl-CoA + CO2 + H+ + Ferredoxin (reduced form 4:2) | cytosol | - | WP_060544226.1 | -